Glycerophospholipid metabolism in an organism or community that the file does not name
Subsystem of bin32.mdl (vicru93/Community-scale-metabolic-modelling-in-AD), a genome-scale metabolic model of an organism or community that the file does not name. It holds 34 reactions and 14 genes.
The model file names no subsystems; reactions are grouped by the subsystem or pathway that their identifiers have in BiGG, VMH, KEGG or MetaCyc, so a group may be only a fragment of its pathway.

- H+ + Myristoyl-ACP + 1-tetradecanoyl-sn-glycerol 3-phosphate → ACP + 1,2-ditetradecanoyl-sn-glycerol 3-phosphate in the cytosol. 1-tetradecanoyl-sn-glycerol 3-phosphate O-acyltransferase (n-C14:0) (EC 2.3.1.51), encoded by bin32_IDBA_re-assembly_contigs.fa_assembly.RAST.CDS.865 and bin32_IDBA_re-assembly_contigs.fa_assembly.RAST.CDS.865_mRNA. MetaNetX MNXR120588.
- CTP + 1,2-ditetradecanoyl-sn-glycerol 3-phosphate → PPi + H+ + CDP-1,2-ditetradecanoylglycerol in the cytosol. CDP-diacylglycerol synthetase (n-C14:0) (EC 2.7.7.41), encoded by bin32_IDBA_re-assembly_contigs.fa_assembly.RAST.CDS.870_mRNA and bin32_IDBA_re-assembly_contigs.fa_assembly.RAST.CDS.870. MetaNetX MNXR97155.
- L-Serine + CDP-1,2-ditetradecanoylglycerol → CMP + 2 H+ + phosphatidylserine ditetradecanoyl in the cytosol. Phosphatidylserine syntase (n-C14:0) (EC 2.7.8.8), encoded by bin32_IDBA_re-assembly_contigs.fa_assembly.RAST.CDS.442 and bin32_IDBA_re-assembly_contigs.fa_assembly.RAST.CDS.442_mRNA. MetaNetX MNXR135986.
- 2 H+ + phosphatidylserine ditetradecanoyl → CO2 + phosphatidylethanolamine ditetradecanoyl in the cytosol. Phosphatidylserine decarboxylase (n-C14:0) (EC 4.1.1.65), encoded by bin32_IDBA_re-assembly_contigs.fa_assembly.RAST.CDS.443 and bin32_IDBA_re-assembly_contigs.fa_assembly.RAST.CDS.443_mRNA. MetaNetX MNXR135981.
- CTP + 1,2-ditetradec-7-enoyl-sn-glycerol 3-phosphate → PPi + H+ + CDP-1,2-ditetradec-7-enoylglycerol in the cytosol. CDP-diacylglycerol synthetase (n-C14:1) (EC 2.7.7.41), encoded by bin32_IDBA_re-assembly_contigs.fa_assembly.RAST.CDS.870_mRNA and bin32_IDBA_re-assembly_contigs.fa_assembly.RAST.CDS.870. MetaNetX MNXR97156.
- L-Serine + CDP-1,2-ditetradec-7-enoylglycerol → CMP + 2 H+ + phosphatidylserine ditetradec-7-enoyl in the cytosol. Phosphatidylserine syntase (n-C14:1) (EC 2.7.8.8), encoded by bin32_IDBA_re-assembly_contigs.fa_assembly.RAST.CDS.442 and bin32_IDBA_re-assembly_contigs.fa_assembly.RAST.CDS.442_mRNA. MetaNetX MNXR135987.
- 2 H+ + phosphatidylserine ditetradec-7-enoyl → CO2 + phosphatidylethanolamine ditetradec-7-enoyl in the cytosol. Phosphatidylserine decarboxylase (n-C14:1) (EC 4.1.1.65), encoded by bin32_IDBA_re-assembly_contigs.fa_assembly.RAST.CDS.443 and bin32_IDBA_re-assembly_contigs.fa_assembly.RAST.CDS.443_mRNA. MetaNetX MNXR135982.
- H2O + Glycerophosphoglycerol → H+ + Glycerol-3-phosphate + Glycerol in the cytosol. Glycerophosphodiester phosphodiesterase (Glycerophosphoglycerol) (EC 3.1.4.46), encoded by bin32_IDBA_re-assembly_contigs.fa_assembly.RAST.CDS.328_mRNA and bin32_IDBA_re-assembly_contigs.fa_assembly.RAST.CDS.328. Rhea 29908; MetaNetX MNXR100413.
- NADP + Glycerol-3-phosphate ⇌ NADPH + H+ + Glycerone-phosphate in the cytosol. sn-Glycerol-3-phosphate:NADP+ 2-oxidoreductase (EC 1.1.1.94), encoded by bin32_IDBA_re-assembly_contigs.fa_assembly.RAST.CDS.335 and bin32_IDBA_re-assembly_contigs.fa_assembly.RAST.CDS.335_mRNA. Rhea 11094, 11099; KEGG R00844; MetaNetX MNXR99877.
- NAD + Glycerol-3-phosphate ⇌ NADH + H+ + Glycerone-phosphate in the cytosol. sn-Glycerol-3-phosphate:NAD+ 2-oxidoreductase (EC 1.1.1.94, 1.1.1.8), encoded by bin32_IDBA_re-assembly_contigs.fa_assembly.RAST.CDS.335 and bin32_IDBA_re-assembly_contigs.fa_assembly.RAST.CDS.335_mRNA. Rhea 11095; KEGG R00842; MetaNetX MNXR99876.
- Glycerol-3-phosphate + Dodecanoyl-ACP → ACP + 1-dodecanoyl-sn-glycerol 3-phosphate in the cytosol. glycerol-3-phosphate acyltransferase (C12:0) (EC 2.3.1.15), encoded by bin32_IDBA_re-assembly_contigs.fa_assembly.RAST.CDS.530 and bin32_IDBA_re-assembly_contigs.fa_assembly.RAST.CDS.530_mRNA. MetaNetX MNXR135825.
- H2O + Glycerophosphoserine ⇌ L-Serine + H+ + Glycerol-3-phosphate in the cytosol. Glycerophosphodiester phosphodiesterase (Glycerophosphoserine) (EC 3.1.4.46), encoded by bin32_IDBA_re-assembly_contigs.fa_assembly.RAST.CDS.328_mRNA and bin32_IDBA_re-assembly_contigs.fa_assembly.RAST.CDS.328. Rhea 29876; MetaNetX MNXR100412.
- L-Serine + CDP-1,2-dihexadec-9-enoylglycerol → CMP + 2 H+ + phosphatidylserine dihexadec-9-enoyl in the cytosol. Phosphatidylserine syntase (n-C16:1) (EC 2.7.8.8), encoded by bin32_IDBA_re-assembly_contigs.fa_assembly.RAST.CDS.442 and bin32_IDBA_re-assembly_contigs.fa_assembly.RAST.CDS.442_mRNA. MetaNetX MNXR135988.
- 2 H+ + phosphatidylserine dihexadec-9-enoyl → CO2 + phosphatidylethanolamine dihexadec-9enoyl in the cytosol. Phosphatidylserine decarboxylase (n-C16:1) (EC 4.1.1.65), encoded by bin32_IDBA_re-assembly_contigs.fa_assembly.RAST.CDS.443 and bin32_IDBA_re-assembly_contigs.fa_assembly.RAST.CDS.443_mRNA. MetaNetX MNXR135983.
- L-Serine + CDP-1,2-dioctadecanoylglycerol → CMP + 2 H+ + phosphatidylserine dioctadecanoyl in the cytosol. Phosphatidylserine syntase (n-C18:0) (EC 2.7.8.8), encoded by bin32_IDBA_re-assembly_contigs.fa_assembly.RAST.CDS.442 and bin32_IDBA_re-assembly_contigs.fa_assembly.RAST.CDS.442_mRNA. MetaNetX MNXR103271.
- 2 H+ + phosphatidylserine dioctadecanoyl → CO2 + phosphatidylethanolamine dioctadecanoyl in the cytosol. Phosphatidylserine decarboxylase (n-C18:0) (EC 4.1.1.65), encoded by bin32_IDBA_re-assembly_contigs.fa_assembly.RAST.CDS.443 and bin32_IDBA_re-assembly_contigs.fa_assembly.RAST.CDS.443_mRNA. MetaNetX MNXR103234.
- L-Serine + CDP-1,2-didodecanoylglycerol → CMP + 2 H+ + phosphatidylserine didodecanoyl in the cytosol. Phosphatidylserine syntase (n-C12:0) (EC 2.7.8.8), encoded by bin32_IDBA_re-assembly_contigs.fa_assembly.RAST.CDS.442 and bin32_IDBA_re-assembly_contigs.fa_assembly.RAST.CDS.442_mRNA. MetaNetX MNXR135985.
- 2 H+ + phosphatidylserine didodecanoyl → CO2 + phosphatidylethanolamine didodecanoyl in the cytosol. Phosphatidylserine decarboxylase (n-C12:0) (EC 4.1.1.65), encoded by bin32_IDBA_re-assembly_contigs.fa_assembly.RAST.CDS.443 and bin32_IDBA_re-assembly_contigs.fa_assembly.RAST.CDS.443_mRNA. MetaNetX MNXR135980.
- L-Serine + CDP-1,2-dioctadec-11-enoylglycerol → CMP + 2 H+ + phosphatidylserine dioctadec-11-enoyl in the cytosol. Phosphatidylserine syntase (n-C18:1) (EC 2.7.8.8), encoded by bin32_IDBA_re-assembly_contigs.fa_assembly.RAST.CDS.442 and bin32_IDBA_re-assembly_contigs.fa_assembly.RAST.CDS.442_mRNA. MetaNetX MNXR135989.
- 2 H+ + phosphatidylserine dioctadec-11-enoyl → CO2 + phosphatidylethanolamine dioctadec-11-enoyl in the cytosol. Phosphatidylserine decarboxylase (n-C18:1) (EC 4.1.1.65), encoded by bin32_IDBA_re-assembly_contigs.fa_assembly.RAST.CDS.443 and bin32_IDBA_re-assembly_contigs.fa_assembly.RAST.CDS.443_mRNA. MetaNetX MNXR135984.
- L-Serine + CDP-1,2-dihexadecanoylglycerol → CMP + 2 H+ + phosphatidylserine dihexadecanoyl in the cytosol. Phosphatidylserine syntase (n-C16:0) (EC 2.7.8.8), encoded by bin32_IDBA_re-assembly_contigs.fa_assembly.RAST.CDS.442 and bin32_IDBA_re-assembly_contigs.fa_assembly.RAST.CDS.442_mRNA. MetaNetX MNXR103269.
- 2 H+ + phosphatidylserine dihexadecanoyl → CO2 + phosphatidylethanolamine dihexadecanoyl in the cytosol. Phosphatidylserine decarboxylase (n-C16:0) (EC 4.1.1.65), encoded by bin32_IDBA_re-assembly_contigs.fa_assembly.RAST.CDS.443 and bin32_IDBA_re-assembly_contigs.fa_assembly.RAST.CDS.443_mRNA. MetaNetX MNXR103232.
- 2 H+ + Glycerol-3-phosphate + Tetradecenoyl-ACP → ACP + 1-tetradec-7-enoyl-sn-glycerol 3-phosphate in the cytosol. glycerol-3-phosphate acyltransferase (C14:1) (EC 2.3.1.15), encoded by bin32_IDBA_re-assembly_contigs.fa_assembly.RAST.CDS.530 and bin32_IDBA_re-assembly_contigs.fa_assembly.RAST.CDS.530_mRNA. MetaNetX MNXR135826.
- 2 H+ + Glycerol-3-phosphate + Palmitoyl-ACP → ACP + 1-hexadecanoyl-sn-glycerol 3-phosphate in the cytosol. glycerol-3-phosphate acyltransferase (C16:0) (EC 2.3.1.15), encoded by bin32_IDBA_re-assembly_contigs.fa_assembly.RAST.CDS.530 and bin32_IDBA_re-assembly_contigs.fa_assembly.RAST.CDS.530_mRNA. MetaNetX MNXR135827.
- Glycerol-3-phosphate + CDP-1,2-dioctadecanoylglycerol → CMP + Phosphatidylglycerophosphate dioctadecanoyl in the cytosol. Phosphatidylglycerol synthase (n-C18:0) (EC 2.7.8.5), no gene assigned. MetaNetX MNXR102595.
- Phosphatidylglycerophosphate dioctadecanoyl + H2O → Phosphate + H+ + Phosphatidylglycerol dioctadecanoyl in the cytosol. phosphatidylglycerol phosphate phosphatase (n-C18:0) (EC 3.1.3.27), no gene assigned. MetaNetX MNXR102566.
- H2O + Glycerophosphocholine → H+ + Glycerol-3-phosphate + Choline in the cytosol. sn-Glycero-3-phosphocholine glycerophosphohydrolase (EC 3.1.4.2, 3.1.4.46), encoded by bin32_IDBA_re-assembly_contigs.fa_assembly.RAST.CDS.328_mRNA and bin32_IDBA_re-assembly_contigs.fa_assembly.RAST.CDS.328. Rhea 16064, 16062; KEGG R01030; MetaNetX MNXR100410, MNXR141159.
- CTP + 1,2-dioctadecanoyl-sn-glycerol 3-phosphate → PPi + H+ + CDP-1,2-dioctadecanoylglycerol in the cytosol. CDP-diacylglycerol synthetase (n-C18:0) (EC 2.7.7.41), encoded by bin32_IDBA_re-assembly_contigs.fa_assembly.RAST.CDS.870_mRNA and bin32_IDBA_re-assembly_contigs.fa_assembly.RAST.CDS.870. MetaNetX MNXR97160.
- CTP + 1,2-didodecanoyl-sn-glycerol 3-phosphate → PPi + H+ + CDP-1,2-didodecanoylglycerol in the cytosol. CDP-diacylglycerol synthetase (n-C12:0) (EC 2.7.7.41), encoded by bin32_IDBA_re-assembly_contigs.fa_assembly.RAST.CDS.870_mRNA and bin32_IDBA_re-assembly_contigs.fa_assembly.RAST.CDS.870. MetaNetX MNXR97154.
- CTP + 1,2-dihexadec-9-enoyl-sn-glycerol 3-phosphate → PPi + H+ + CDP-1,2-dihexadec-9-enoylglycerol in the cytosol. CDP-diacylglycerol synthetase (n-C16:1) (EC 2.7.7.41), encoded by bin32_IDBA_re-assembly_contigs.fa_assembly.RAST.CDS.870_mRNA and bin32_IDBA_re-assembly_contigs.fa_assembly.RAST.CDS.870. MetaNetX MNXR97159.
- H+ + Octadecenoyl-ACP + 1-octadec-11-enoyl-sn-glycerol 3-phosphate → ACP + 1,2-dioctadec-11-enoyl-sn-glycerol 3-phosphate in the cytosol. 1-octadec-7-enoyl-sn-glycerol 3-phosphate O-acyltransferase (n-C18:1) (EC 2.3.1.51), encoded by bin32_IDBA_re-assembly_contigs.fa_assembly.RAST.CDS.865 and bin32_IDBA_re-assembly_contigs.fa_assembly.RAST.CDS.865_mRNA. MetaNetX MNXR135729.
- CTP + 1,2-dioctadec-11-enoyl-sn-glycerol 3-phosphate → PPi + H+ + CDP-1,2-dioctadec-11-enoylglycerol in the cytosol. CDP-diacylglycerol synthetase (n-C18:1) (EC 2.7.7.41), encoded by bin32_IDBA_re-assembly_contigs.fa_assembly.RAST.CDS.870_mRNA and bin32_IDBA_re-assembly_contigs.fa_assembly.RAST.CDS.870. MetaNetX MNXR97161.
- H2O + Glycerophosphoethanolamine → H+ + Glycerol-3-phosphate + Aminoethanol in the cytosol. sn-Glycero-3-phosphoethanolamine glycerophosphohydrolase (EC 3.1.4.2, 3.1.4.46), encoded by bin32_IDBA_re-assembly_contigs.fa_assembly.RAST.CDS.328_mRNA and bin32_IDBA_re-assembly_contigs.fa_assembly.RAST.CDS.328. Rhea 29322; KEGG R01470; MetaNetX MNXR141883, MNXR100411.
- CTP + 1,2-dihexadecanoyl-sn-glycerol 3-phosphate → PPi + H+ + CDP-1,2-dihexadecanoylglycerol in the cytosol. CDP-diacylglycerol synthetase (n-C16:0) (EC 2.7.7.41), encoded by bin32_IDBA_re-assembly_contigs.fa_assembly.RAST.CDS.870_mRNA and bin32_IDBA_re-assembly_contigs.fa_assembly.RAST.CDS.870. MetaNetX MNXR97157.